One subsystem of Path2Models BMID000000142785, a genome-scale metabolic model of Enterococcus faecium DO: 2 reactions and 3 genes.
The model assigns no subsystems; reactions are grouped by the KEGG pathway of their KEGG reaction, so a group may be only a fragment of its pathway. Arrows are two-way because the pipeline did not curate directions.

1. 3,4-dihydroxyphenylethyleneglycol:NAD+ oxidoreductase, EC 1.1.1.1
   3,4-dihydroxyphenylethyleneglycol + NAD(+) <-> H(+) + NADH(2-) + 3,4-dihydroxymandelaldehyde  (intracellular)
   Genes: HMPREF0351_10204 or HMPREF0351_10336

2. L-tyrosine:2-oxoglutarate aminotransferase, EC 2.6.1.1, 2.6.1.5, 2.6.1.57, 2.6.1.9
   2-oxoglutarate + L-tyrosine zwitterion <-> 3-(4-hydroxyphenyl)pyruvate + L-glutamate  (intracellular)
   Genes: MetaCyc_GAK_551_MONOMER

Subsystem: Tyrosine metabolism